Phenylalanine, tyrosine and tryptophan biosynthesis in Roseburia inulinivorans (metagenomic species pangenome msp_0072)
Subsystem of Gut microbiome atlas model msp_0072, a genome-scale metabolic model of Roseburia inulinivorans (metagenomic species pangenome msp_0072). It holds 17 reactions.
The model file names no subsystems; reactions are grouped by the subsystem or pathway that their identifiers have in BiGG, VMH, KEGG or MetaCyc, so a group may be only a fragment of its pathway.

- L-Serine + indol -> H2O + L-Tryptophan in the cytosol. L-Serine hydro-lyase (adding indoleglycerol-phosphate) (EC 4.2.1.20), no gene assigned.
- H+ + Pretyrosine -> H2O + CO2 + L-Phenylalanine in the cytosol. L-Arogenate hydro-lyase (decarboxylating) (EC 4.2.1.51, 4.2.1.91), no gene assigned.
- H2O + Phosphoenolpyruvate + D-Erythrose4-phosphate -> Phosphate + H+ + DAHP in the cytosol. Phosphoenolpyruvate:D-erythrose-4-phosphate (EC 2.5.1.54, 4.1.2.15), no gene assigned.
- DAHP -> Phosphate + H+ + 5-Dehydroquinate in the cytosol. 2-Dehydro-3-deoxy-D-arabino-heptonate 7-phosphate phosphate-lyase (EC 4.2.3.4, 4.6.1.3), no gene assigned.
- 5-Dehydroquinate -> H2O + 3-Dehydroshikimate in the cytosol. 3-Dehydroquinate hydro-lyase (EC 4.2.1.10), no gene assigned.
- NADP + Shikimate <-> NADPH + H+ + 3-Dehydroshikimate in the cytosol. Shikimate:NADP+ 5-oxidoreductase (EC 1.1.1.25, 1.1.1.282), no gene assigned.
- Glyceraldehyde3-phosphate + indol -> Indoleglycerol phosphate in the cytosol. (1S,2R)-1-C-(indol-3-yl)glycerol 3-phosphate (EC 4.1.2.8, 4.2.1.20), no gene assigned.
- ATP + Shikimate -> ADP + 3-phosphoshikimate in the cytosol. ATP:shikimate 3-phosphotransferase (EC 2.7.1.71), no gene assigned.
- Phosphoenolpyruvate + 3-phosphoshikimate <-> Phosphate + H+ + 5-O--1-Carboxyvinyl-3-phosphoshikimate in the cytosol. Phosphoenolpyruvate:3-phosphoshikimate (EC 2.5.1.19), no gene assigned.
- 5-O--1-Carboxyvinyl-3-phosphoshikimate -> Phosphate + H+ + Chorismate in the cytosol. 5-O-(1-Carboxyvinyl)-3-phosphoshikimate phosphate-lyase (EC 4.2.3.5), no gene assigned.
- NH3 + Chorismate -> H2O + Pyruvate + H+ + Anthranilate in the cytosol. Chorismate pyruvate-lyase (amino-accepting) (EC 4.1.3.27), no gene assigned.
- L-Glutamine + Chorismate -> Pyruvate + L-Glutamate + H+ + Anthranilate in the cytosol. Chorismate pyruvate-lyase (amino-accepting) (EC 4.1.3.27), no gene assigned.
- Chorismate -> Prephenate in the cytosol. Chorismate pyruvatemutase (EC 5.4.99.5), no gene assigned.
- H+ + Prephenate -> H2O + CO2 + Phenylpyruvate in the cytosol. Prephenate hydro-lyase (decarboxylating) (EC 4.2.1.51, 4.2.1.91), no gene assigned.
- NAD + Prephenate -> NADH + CO2 + p-hydroxyphenylpyruvate in the cytosol. Prephenate:NAD+ oxidoreductase(decarboxylating) (EC 1.3.1.12, 1.3.1.43, 1.3.1.52), no gene assigned.
- N-5-phosphoribosyl-anthranilate <-> 1-(2-carboxyphenylamino)-1-deoxyribulose 5-phosphate in the cytosol. N-(5-Phospho-beta-D-ribosyl)anthranilate ketol-isomerase (EC 5.3.1.24), no gene assigned.
- H+ + 1-(2-carboxyphenylamino)-1-deoxyribulose 5-phosphate -> H2O + CO2 + Indoleglycerol phosphate in the cytosol. 1-(2-Carboxyphenylamino)-1-deoxy-D-ribulose-5-phosphate (EC 4.1.1.48), no gene assigned.